iJO1366 (dn8-bit/Muacc): Cysteine Metabolism
Organism: Escherichia coli str. K-12 substr. MG1655
13 reactions and 25 genes.

reaction | equation | compartment | EC | gene rule | PMID
CYSDDS: D-cysteine desulfhydrase | D-Cysteine + H2O => Pyruvate + Hydrogen sulfide + Ammonium | cytoplasm | 4.4.1.15 | dcyD [b1919] | -
CYSS: cysteine synthase | O-Acetyl-L-serine + Hydrogen sulfide => H+ + Acetate + L-Cysteine | cytoplasm | 2.5.1.47, 2.5.1.65 | cysK [b2414] or cysM [b2421] | -
CYSDS: Cysteine Desulfhydrase | H2O + L-Cysteine => Pyruvate + Hydrogen sulfide + Ammonium | cytoplasm | 4.1.99.1 | tnaA [b3708] or metC [b3008] | -
MCPST: 3-mercaptopyruvate sulfurtransferase | Hydrogen cyanide + Mercaptopyruvate => H+ + Pyruvate + Thiocyanate | cytoplasm | 2.8.1.2 | sseA [b2521] | -
CYSSADS: L-cysteine sulfinic acid desulfurase | 3-Sulfino-L-alanine + 2 H+ => sulfur dioxide + L-Alanine | cytoplasm | 4.1.1.12 | csdA [b2810] | -
AMPTASECG: alanyl aminopeptidase (cys-gly) | H2O + Cys-Gly => L-Cysteine + Glycine | cytoplasm | 3.4.11.2 | ((pepD [b0237] or pepN [b0932]) or pepA [b4260]) or pepB [b2523] | -
SADT2: Sulfate adenyltransferase | ATP + H2O + GTP + Sulfate => Adenosine 5'-phosphosulfate + Diphosphate + GDP + Phosphate | cytoplasm | 2.7.7.4 | cysN [b2751] and cysD [b2752] | -
ADSK: adenylyl-sulfate kinase | Adenosine 5'-phosphosulfate + ATP => H+ + ADP + 3'-Phosphoadenylyl sulfate | cytoplasm | 2.7.1.25 | cysC [b2750] | -
PAPSR: phosphoadenylyl-sulfate reductase (thioredoxin) | Reduced thioredoxin + 3'-Phosphoadenylyl sulfate => 2 H+ + Oxidized thioredoxin + Adenosine 3',5'-bisphosphate + Sulfite | cytoplasm | 1.8.4.8 | (cysH [b2762] and trxC [b2582]) or (cysH [b2762] and trxA [b3781]) | -
BPNT: 3',5'-bisphosphate nucleotidase | Adenosine 3',5'-bisphosphate + H2O => AMP + Phosphate | cytoplasm | 3.1.3.7 | cysQ [b4214] | -
SULRi: sulfite reductase (NADPH2) | 5 H+ + 3 Nicotinamide adenine dinucleotide phosphate - reduced + Sulfite => 3 Nicotinamide adenine dinucleotide phosphate + Hydrogen sulfide + 3 H2O | cytoplasm | 1.8.2.2 | cysI [b2763] and cysJ [b2764] | -
PAPSR2: phosphoadenylyl-sulfate reductase (glutaredoxin) | glutaredoxin (reduced) + 3'-Phosphoadenylyl sulfate => 2 H+ + Adenosine 3',5'-bisphosphate + glutaredoxin (oxidized) + Sulfite | cytoplasm | 1.8.4.8 | (((cysH [b2762] and grxA [b0849]) or (cysH [b2762] and grxB [b1064])) or (cysH [b2762] and grxD [b1654])) or (cysH [b2762] and grxC [b3610]) | -
SERAT: serine O-acetyltransferase | L-Serine + Acetyl-CoA <=> Coenzyme A + O-Acetyl-L-serine | cytoplasm | 2.3.1.30 | cysE [b3607] | -